O-Antigen nucleotide sugar biosynthesis - Wolbachia endosymbiont of Carposina sasakii
KEGG pathway wec00541
Organism: Wolbachia endosymbiont of Carposina sasakii (Prokaryotes > Bacteria > Alphaproteobacteria > Wolbachia)
Projected from a reference pathway through KEGG orthologs, so not all of it need apply to this organism.
Class: Metabolism > Glycan biosynthesis and metabolism

Reactions
UDP-glucose => UDP-glucuronate. UDP-glucose + H2O + 2 NAD+ <=> UDP-glucuronate + 2 NADH + 2 H+ (R00286, EC 1.1.1.22). Catalysed by UDPglucose 6-dehydrogenase: wCauA_05130.
N-Acetyl-alpha-D-glucosamine 1-phosphate => UDP-N-acetyl-alpha-D-glucosamine. UTP + N-Acetyl-alpha-D-glucosamine 1-phosphate <=> Diphosphate + UDP-N-acetyl-alpha-D-glucosamine (R00416, EC 2.7.7.23). Catalysed by bifunctional UDP-N-acetylglucosamine pyrophosphorylase / glucosamine-1-phosphate N-acetyltransferase: glmU (wCauA_02005).
